bin_45 (msysbio/microbetag): Porphyrin and chlorophyll metabolism
Organism: an organism or community that the file does not name
4 reactions and 2 genes.
The model file names no subsystems; reactions are grouped by the subsystem or pathway that their identifiers have in BiGG, VMH, KEGG or MetaCyc, so a group may be only a fragment of its pathway.

1. S-Adenosyl-L-methionine:uroporphyrin-III C-methyltransferase, EC 4.99.1.4
   Siroheme + 2 H+ ⇌ Sirohydrochlorin + Fe2+  (cytosol)

2. protoheme IX farnesyltransferase, EC 2.5.1.-
   Heme + H2O + Farnesyldiphosphate → hemeO + PPi + H+  (cytosol)
   Genes: bin_45.peg.520

3. Glutamate--tRNA ligase, EC 6.1.1.17, 6.1.1.24
   ATP + L-Glutamate + tRNA-Glu ⇌ PPi + AMP + H+ + L-Glutamyl-tRNA-Glu  (cytosol)

4. L-Glutamate:tRNA(Glu) ligase (AMP-forming), EC 6.1.1.17, 6.1.1.24
   ATP + L-Glutamate + tRNA-Glu → PPi + AMP + H+ + L-Glutamyl-tRNA-Glu  (cytosol)
   Genes: bin_45.peg.591

Genes: bin_45.peg.520, bin_45.peg.591